Path2Models BMID000000141084: Glycosaminoglycan degradation
Organism: Stackebrandtia nassauensis (strain DSM 44728 / NRRL B-16338 / NBRC 102104 / LLR-40K-21)
4 reactions and 3 genes.
The model assigns no subsystems; reactions are grouped by the KEGG pathway of their KEGG reaction, so a group may be only a fragment of its pathway. Arrows are two-way because the pipeline did not curate directions.

- H2O + MNXM9283 ⇌ N-Acetylgalactosamine + MNXM9321 in the intracellular. MNXR17586_i (EC 3.2.1.35), encoded by Snas_2451.
- H2O + MNXM7898 ⇌ MNXM9321 + N-Acetylgalactosamine 4-sulfate in the intracellular. MNXR60523_i (EC 3.2.1.35), encoded by Snas_2451.
- H2O + MNXM9280 ⇌ N-acetyl-D-galactosamine + MNXM9325 in the intracellular. R07809_c (EC 3.2.1.52), encoded by Snas_0390 or Snas_5877.
- H2O + MNXM7904 ⇌ N-acetyl-D-galactosamine + MNXM9325 in the intracellular. R07810_c (EC 3.2.1.52), encoded by Snas_0390 or Snas_5877.

Genes: Snas_2451, Snas_0390, Snas_5877